One subsystem of The Consensus Genome-Scale Metabolic Model of Yeast (hongzhonglu/digital_cell_course), a genome-scale metabolic model of Saccharomyces cerevisiae S288C: 29 reactions and 20 genes.

1. aspartate kinase, EC 2.7.2.4
   ATP + L-aspartate → 4-phospho-L-aspartate + ADP  (cytoplasm)
   Genes: HOM3 [YER052C]
   Evidence: PMID 9315655
   KEGG R00480; MetaNetX MNXR96085

2. aspartate-semialdehyde dehydrogenase, EC 1.2.1.11
   4-phospho-L-aspartate + H+ + NADPH → L-aspartate 4-semialdehyde + NADP(+) + phosphate  (cytoplasm)
   Genes: HOM2 [YDR158W]
   Evidence: PMID 2570346
   KEGG R02291; MetaNetX MNXR96039

3. homoserine dehydrogenase (NADH), EC 1.1.1.3
   H+ + L-aspartate 4-semialdehyde + NADH → L-homoserine + NAD  (cytoplasm)
   Genes: HOM6 [YJR139C]
   Evidence: PMID 8500624, 11341914
   KEGG R01775; MetaNetX MNXR100734

4. homoserine kinase, EC 2.7.1.39
   ATP + L-homoserine → ADP + H+ + O-phospho-L-homoserine  (cytoplasm)
   Genes: THR1 [YHR025W]
   Evidence: PMID 8973190
   KEGG R01771; MetaNetX MNXR100737

5. threonine synthase, EC 4.2.3.1
   H2O + O-phospho-L-homoserine → L-threonine + phosphate  (cytoplasm)
   Genes: THR4 [YCR053W]
   Evidence: PMID 8082795
   KEGG R01466; MetaNetX MNXR104846

6. L-threonine deaminase, EC 4.3.1.17, 4.3.1.19
   L-threonine → 2-oxobutanoate + ammonium  (cytoplasm)
   Genes: CHA1 [YCL064C]
   Evidence: PMID 1628804
   KEGG R00996; MetaNetX MNXR104714

7. homoserine dehydrogenase (NADP), EC 1.1.1.3
   H+ + L-aspartate 4-semialdehyde + NADPH → L-homoserine + NADP(+)  (cytoplasm)
   Genes: HOM6 [YJR139C]
   Evidence: PMID 8500624
   KEGG R01775; MetaNetX MNXR100734

8. L-allo-threonine dehydrogenase, EC 1.1.1.381
   L-allothreonine + NADP(+) ⇌ H+ + L-2-amino-3-oxobutanoate + NADPH  (cytoplasm)
   Genes: ORA1 [YMR226C]
   Evidence: PMID 12535615
   KEGG R10851; MetaNetX MNXR96121

9. glycine C-acetyltransferase
   CoA + L-2-amino-3-oxobutanoate → acetyl-CoA + L-glycine  (cytoplasm)
   Evidence: PMID 3086094
   KEGG R00371; MetaNetX MNXR100313

10. glycine hydroxymethyltransferase, EC 2.1.2.1
   L-serine + THF ⇌ 5,10-methylenetetrahydrofolate + H2O + L-glycine  (cytoplasm)
   Genes: SHM2 [YLR058C]
   Evidence: PMID 8852837
   KEGG R00945; MetaNetX MNXR100142
   Note: alternative MetaNetX ID MNXR124474 (PR #220)

11. L-2-amino-3-oxobutanoate decarboxylation (spontaneous)
   H+ + L-2-amino-3-oxobutanoate → aminoacetone + CO2  (cytoplasm)
   KEGG R03758; MetaNetX MNXR95851

12. Aminoacetone:oxygen oxidoreductase(deaminating)(flavin-containing)
   aminoacetone + H2O + oxygen → ammonium + hydrogen peroxide + methylglyoxal  (cytoplasm)
   Evidence: PMID 3086094
   KEGG R02529; MetaNetX MNXR95149

13. L-serine dehydrogenase, EC 1.1.1.381
   L-serine + NADP(+) → H+ + L-alpha-formylglycine + NADPH  (cytoplasm)
   Genes: ORA1 [YMR226C]
   Evidence: PMID 12535615
   KEGG R06126; MetaNetX MNXR101242

14. glycine hydroxymethyltransferase, EC 2.1.2.1
   L-serine + THF ⇌ 5,10-methylenetetrahydrofolate + H2O + L-glycine  (mitochondrion)
   Genes: SHM1 [YBR263W]
   Evidence: PMID 22672422, 8852837
   KEGG R00945; MetaNetX MNXR100142
   Note: alternative MetaNetX ID MNXR124474 (PR #220)

15. glycine cleavage system, EC 1.4.4.2, 1.8.1.4, 2.1.2.10
   L-glycine + NAD + THF → 5,10-methylenetetrahydrofolate + ammonium + CO2 + NADH  (mitochondrion)
   Genes: GCV3 [YAL044C] and GCV1 [YDR019C] and LPD1 [YFL018C] and GCV2 [YMR189W]

16. glycine-cleavage complex (lipoamide), EC 1.4.4.2, 1.8.1.4, 2.1.2.10
   H+ + L-glycine + lipoamide → CO2 + S(8)-aminomethyldihydrolipoamide  (mitochondrion)
   Genes: GCV3 [YAL044C] and GCV1 [YDR019C] and LPD1 [YFL018C] and GCV2 [YMR189W]
   MetaNetX MNXR100065

17. glycine-cleavage system (lipoamide), EC 1.4.4.2, 1.8.1.4, 2.1.2.10
   S(8)-aminomethyldihydrolipoamide + THF → 5,10-methylenetetrahydrofolate + ammonium + dihydrolipoamide  (mitochondrion)
   Genes: GCV3 [YAL044C] and GCV1 [YDR019C] and LPD1 [YFL018C] and GCV2 [YMR189W]

18. glycine-cleavage complex (lipoamide), EC 1.2.4.2, 1.4.4.2, 1.8.1.4, 2.1.2.10, 2.3.1.61
   dihydrolipoamide + NAD → H+ + lipoamide + NADH  (mitochondrion)
   Genes: (GCV3 [YAL044C] and GCV1 [YDR019C] and LPD1 [YFL018C] and GCV2 [YMR189W]) or (KGD2 [YDR148C] and LPD1 [YFL018C] and KGD1 [YIL125W])
   KEGG R01698; MetaNetX MNXR100066

19. glycine-cleavage complex (lipoylprotein), EC 1.4.4.2, 1.8.1.4, 2.1.2.10
   L-glycine + lipoylprotein → CO2 + S(8)-aminomethyldihydrolipoylprotein  (mitochondrion)
   Genes: GCV3 [YAL044C] and GCV1 [YDR019C] and LPD1 [YFL018C] and GCV2 [YMR189W]
   KEGG R03425; MetaNetX MNXR100067
   Note: model.S(606,395) curated (PR #222)

20. glycine-cleavage complex (lipoylprotein), EC 1.4.4.2, 1.8.1.4, 2.1.2.10
   H+ + S(8)-aminomethyldihydrolipoylprotein + THF → 5,10-methylenetetrahydrofolate + ammonium + dihydrolipoylprotein  (mitochondrion)
   Genes: GCV3 [YAL044C] and GCV1 [YDR019C] and LPD1 [YFL018C] and GCV2 [YMR189W]
   KEGG R04125; MetaNetX MNXR100068
   Note: MetaNetX ID curated (PR #220) | KEGG ID curated (PR #220) | model.S(606,396) curated (PR #222)

21. glycine-cleavage complex (lipoylprotein), EC 1.4.4.2, 1.8.1.4, 2.1.2.10
   dihydrolipoylprotein + NAD → H+ + lipoylprotein + NADH  (mitochondrion)
   Genes: GCV3 [YAL044C] and GCV1 [YDR019C] and LPD1 [YFL018C] and GCV2 [YMR189W]
   KEGG R03815; MetaNetX MNXR100069

22. phosphoglycerate dehydrogenase, EC 1.1.1.399, 1.1.1.95
   3-phosphonato-D-glycerate(3-) + NAD → 3-phospho-hydroxypyruvate + H+ + NADH  (cytoplasm)
   Genes: SER3 [YER081W] or SER33 [YIL074C]
   Evidence: PMID 12525494
   KEGG R01513; MetaNetX MNXR102527

23. phosphoserine transaminase, EC 2.6.1.52
   3-phospho-hydroxypyruvate + L-glutamate → 2-oxoglutarate + 3-phospho-serine  (cytoplasm)
   Genes: SER1 [YOR184W]
   Evidence: PMID 8017107
   KEGG R04173; MetaNetX MNXR103225

24. phosphoglycerate dehydrogenase, EC 1.1.1.95
   NAD + 2-hydroxyglutarate ⇌ 2-oxoglutarate + H+ + NADH  (cytoplasm)
   Genes: SER33 [YIL074C] or SER3 [YER081W]
   KEGG R08198; MetaNetX MNXR111769
   Note: metabolites observed in metabolomics data (PR #156)

25. phosphoserine phosphatase (L-serine), EC 3.1.3.3
   3-phospho-serine + H2O → L-serine + phosphate  (cytoplasm)
   Genes: SER2 [YGR208W]
   Evidence: PMID 1326413
   KEGG R00582; MetaNetX MNXR103260

26. cystathionine beta-synthase, EC 4.2.1.22
   L-homocysteine + L-serine → H2O + L-cystathionine  (cytoplasm)
   Genes: CYS4 [YGR155W]
   Evidence: PMID 10766767
   KEGG R01290; MetaNetX MNXR97019

27. L-serine deaminase, EC 4.3.1.17, 4.3.1.19
   L-serine → ammonium + pyruvate  (cytoplasm)
   Genes: CHA1 [YCL064C]
   Evidence: PMID 2194168
   KEGG R00220; MetaNetX MNXR104339

28. acid phosphatase / phosphotransferase, EC 3.1.3.-
   H2O + O-phospho-L-threonine → L-threonine + phosphate  (cytoplasm)
   MetaNetX MNXR103332
   Note: added after the Biolog update (PR #149); rhea:30579;O-phospho-L-threonine_P Source

29. D-O-Phosphoserine phosphohydrolase, EC 3.1.3.3
   H2O + O-phosphonatooxy-D-serine(2-) ⇌ phosphate + D-Serine  (cytoplasm)
   KEGG R02853; MetaNetX MNXR103265
   Note: added after the Biolog update (PR #149); rhea:24873;O-phosphonatooxy-D-serine(2-)_P Source

Subsystem: Glycine, serine and threonine metabolism